115544.0 (lanl/friendlyNets): Carbon fixation in photosynthetic organisms
Organism: Parasporobacterium paucivorans
3 reactions and 4 genes.
The model file names no subsystems; reactions are grouped by the subsystem or pathway that their identifiers have in BiGG, VMH, KEGG or MetaCyc, so a group may be only a fragment of its pathway.

- Sedoheptulose 1,7-bisphosphate <-> D-Erythrose4-phosphate + Glycerone-phosphate in the cytosol. Sedoheptulose 1,7-bisphosphate D-glyceraldehyde-3-phosphate-lyase (EC 4.1.2.-, 4.1.2.13), encoded by SHJ14867.1.
- D-fructose-6-phosphate + Glyceraldehyde3-phosphate <-> D-Xylulose5-phosphate + D-Erythrose4-phosphate in the cytosol. D-Fructose 6-phosphate:D-glyceraldehyde-3-phosphate glycolaldehyde transferase (EC 2.2.1.1), encoded by SHI65571.1 or SHI46706.1 or SHI46672.1.
- Phosphate + 6-O-phosphonato-beta-D-fructofuranose -> H2O + Acetylphosphate + D-Erythrose4-phosphate in the cytosol. D-fructose-6-phosphate D-erythrose-4-phosphate-lyase (adding phosphate, acetyl-phosphate-forming) (EC 4.1.2.22), no gene assigned.